De Novo Triacylglycerol Biosynthesis TG(10:0/a-15:0/i-19:0) (SMP0105093, PW106134)

Organism: Rattus norvegicus
Category: Metabolic

Reactions:
1. NADH + Dihydroxyacetone phosphate + Hydrogen Ion => NAD + Glycerol 3-phosphate; catalysed by Glycerol-3-phosphate dehydrogenase [NAD(+)], cytoplasmic (Gpd1l)
2. Decanoyl-CoA + Glycerol 3-phosphate => Coenzyme A + LPA(10:0/0:0); catalysed by Glycerol-3-phosphate acyltransferase 2, mitochondrial (Gpat2)
3. Transport: LPA(10:0/0:0) [Mitochondrial Outer Membrane] => LPA(10:0/0:0) [Endoplasmic Reticulum Membrane]
4. Anteisopentadecanoyl-CoA + LPA(10:0/0:0) => Coenzyme A + PA(10:0/a-15:0); catalysed by 1-acylglycerol-3-phosphate O-acyltransferase 1
5. Water + PA(10:0/a-15:0) => DG(10:0/a-15:0/0:0) + Phosphate; catalysed by Lipin 2
6. DG(10:0/a-15:0/0:0) + Isononadecanoyl-CoA => Coenzyme A + TG(10:0/a-15:0/i-19:0); catalysed by Diacylglycerol O-acyltransferase (Dgat1)

Linked pathways:
Glycolysis via Dihydroxyacetone phosphate

Proteins:
Glycerol-3-phosphate dehydrogenase [NAD(+)] (Gpd1l, D3ZAP9); Glycerol-3-phosphate acyltransferase 2, mitochondrial (Gpat2, D3ZI76); 1-acylglycerol-3-phosphate O-acyltransferase 1; Lipin 2; Diacylglycerol O-acyltransferase 1 (Dgat1, Q9ERM3)

Metabolites:
Anteisopentadecanoyl-CoA; Coenzyme A; DG(10:0/a-15:0/0:0); Decanoyl-CoA; Dihydroxyacetone phosphate; Glycerol 3-phosphate; Hydrogen Ion; Isononadecanoyl-CoA; LPA(10:0/0:0); NAD; NADH; PA(10:0/a-15:0); Phosphate; TG(10:0/a-15:0/i-19:0); Water

Description:
A triglyceride (TG, triacylglycerol, TAG, or triacylglyceride) is an ester derived from glycerol and three fatty acids. Triglycerides are the main constituents of body fat in humans and other animals, as well as vegetable fat. They are also present in the blood to enable the bidirectional transference of adipose fat and blood glucose from the liver, and are a major component of human skin oils (Wikipedia). De novo biosynthesis of triglycerides is also known as the phosphatidic acid pathway, and it is mainly associated with the liver and adipose tissue. All membrane-localized enzymes are coloured dark green in the image. First, dihydroxyacetone phosphate (or glycerone phosphate) from glycolysis is used by the cytosolic enzyme glycerol-3-phosphate dehydrogenase [NAD(+)] to synthesize sn-glycerol 3-phosphate. Second, the mitochondrial outer membrane enzyme glycerol-3-phosphate acyltransferase esterifies an acyl-group to the sn-1 position of sn-glycerol 3-phosphate to form 1-acyl-sn-glycerol 3-phosphate (lysophosphatidic acid or LPA). The next three steps are localized to the endoplasmic reticulum membrane. The enzyme 1-acyl-sn-glycerol-3-phosphate acyltransferase converts LPA into phosphatidic acid (1,2-diacyl-sn-glycerol 3-phosphate) by esterifying an acyl-group to the sn-2 position of the glycerol backbone. Next, magnesium-dependent phosphatidate phosphatase catalyzes the conversion of phosphatidic acid into diacylglycerol. Last, the enzyme diacylglycerol O-acyltransferase synthesizes triacylglycerol from diacylglycerol and a fatty acyl-CoA.